Glycine, serine and threonine metabolism in Ligilactobacillus salivarius
Subsystem of Lactobacillus salivarius strain KLA004 (Tjmoutinho/Lactobacillus), a genome-scale metabolic model of Ligilactobacillus salivarius. It holds 18 reactions and 22 genes.
The model file names no subsystems; reactions are grouped by the subsystem or pathway that their identifiers have in BiGG, VMH, KEGG or MetaCyc, so a group may be only a fragment of its pathway.

1. ATP:L-aspartate 4-phosphotransferase (rxn00337_c), EC 2.7.2.4
   ATP + L-Aspartate <=> ADP + 4-Phospho-L-aspartate  (cytosol)
   Genes: 1624__SBML_DOTUSBML_DOT__peg_._1831

2. L-Aspartate-4-semialdehyde:NADP+ oxidoreductase (phosphorylating) (rxn01643_c), EC 1.2.1.11
   NADPH + H+ + 4-Phospho-L-aspartate => NADP + Phosphate + L-Aspartate4-semialdehyde  (cytosol)
   Genes: 1624__SBML_DOTUSBML_DOT__peg_._130 or 1624__SBML_DOTUSBML_DOT__peg_._130

3. L-Homoserine:NAD+ oxidoreductase (rxn01301_c), EC 1.1.1.3
   NAD + L-Homoserine <=> NADH + H+ + L-Aspartate4-semialdehyde  (cytosol)
   Genes: 1624__SBML_DOTUSBML_DOT__peg_._1047 or 1624__SBML_DOTUSBML_DOT__peg_._1047

4. L-Homoserine:NADP+ oxidoreductase (rxn01302_c), EC 1.1.1.3
   NADP + L-Homoserine <=> NADPH + H+ + L-Aspartate4-semialdehyde  (cytosol)
   Genes: 1624__SBML_DOTUSBML_DOT__peg_._1047 or 1624__SBML_DOTUSBML_DOT__peg_._1047

5. ATP:(R)-glycerate 3-phosphotransferase (rxn01102_c), EC 2.7.1.31
   ATP + Glycerate <=> ADP + H+ + 3-Phosphoglycerate  (cytosol)
   Genes: 1624__SBML_DOTUSBML_DOT__peg_._984 or 1624__SBML_DOTUSBML_DOT__peg_._955

6. 3-Phospho-D-glycerate:NAD+ 2-oxidoreductase (rxn01101_c), EC 1.1.1.95
   NAD + 3-Phosphoglycerate <=> NADH + H+ + 3-Phosphonooxypyruvate  (cytosol)
   Genes: 1624__SBML_DOTUSBML_DOT__peg_._1870 or 1624__SBML_DOTUSBML_DOT__peg_._561

7. 3-Phosphoserine:2-oxoglutarate aminotransferase (rxn02914_c), EC 2.6.1.52
   2-Oxoglutarate + phosphoserine <=> L-Glutamate + 3-Phosphonooxypyruvate  (cytosol)
   Genes: 1624__SBML_DOTUSBML_DOT__peg_._562

8. ATP:L-homoserine O-phosphotransferase (rxn01300_c), EC 2.7.1.39
   ATP + L-Homoserine <=> ADP + H+ + O-Phospho-L-homoserine  (cytosol)
   Genes: 1624__SBML_DOTUSBML_DOT__peg_._1046

9. O-phospho-L-homoserine phosphate-lyase (adding water;L-threonine-forming) (rxn01069_c), EC 4.2.3.1, 4.2.99.2
   H2O + O-Phospho-L-homoserine => Phosphate + L-Threonine  (cytosol)
   Genes: 1624__SBML_DOTUSBML_DOT__peg_._1049

10. rxn12191 (rxn12191_c), EC 1.1.1.-, 1.1.1.1
   NADP + Choline <=> NADPH + H+ + Betaine aldehyde  (cytosol)
   Genes: 1624__SBML_DOTUSBML_DOT__peg_._1901 or 1624__SBML_DOTUSBML_DOT__peg_._414 or 1624__SBML_DOTUSBML_DOT__peg_._995

11. choline dehydrogenase (rxn10770_c), EC 1.1.1.1
   NAD + Choline <=> NADH + H+ + Betaine aldehyde  (cytosol)
   Genes: 1624__SBML_DOTUSBML_DOT__peg_._1901 or 1624__SBML_DOTUSBML_DOT__peg_._414 or 1624__SBML_DOTUSBML_DOT__peg_._995

12. L-cystathionine cysteine-lyase (deaminating; 2-oxobutanoate-forming) (rxn00742_c), EC 4.4.1.1
   H2O + Cystathionine => NH3 + L-Cysteine + 2-Oxobutyrate  (cytosol)
   Genes: 1624__SBML_DOTUSBML_DOT__peg_._2316

13. L-serine hydro-lyase (adding hydrogen sulfide, L-cysteine-forming) (rxn05909_c), EC 4.2.1.22
   L-Serine + H+ + H2S <=> H2O + L-Cysteine  (cytosol)
   Genes: 1624__SBML_DOTUSBML_DOT__peg_._2315

14. S-Adenosyl-L-methionine:glycine N-methyltransferase (rxn00270_c), EC 2.1.1.156, 2.1.1.162, 2.1.1.20
   S-Adenosyl-homocysteine + H+ + Sarcosine => S-Adenosyl-L-methionine + Glycine  (cytosol)

15. 5,10-Methylenetetrahydrofolate:glycine hydroxymethyltransferase (rxn00692_c), EC 2.1.2.1
   H2O + Glycine + 5-10-Methylenetetrahydrofolate <=> L-Serine + Tetrahydrofolate  (cytosol)
   Genes: 1624__SBML_DOTUSBML_DOT__peg_._1634

16. L-serine ammonia-lyase (rxn00165_c), EC 4.2.1.13, 4.3.1.17, 4.3.1.19
   L-Serine => NH3 + Pyruvate  (cytosol)
   Genes: 1624__SBML_DOTUSBML_DOT__peg_._1960 and 1624__SBML_DOTUSBML_DOT__peg_._1961

17. S-aminomethyldihydrolipoylprotein:(6S)-tetrahydrofolate aminomethyltransferase (ammonia-forming) (rxn06600_c), EC 2.1.2.10
   Tetrahydrofolate + S-Aminomethyldihydrolipoylprotein => NH3 + 5-10-Methylenetetrahydrofolate + Dihydrolipolprotein  (cytosol)
   Genes: 1624__SBML_DOTUSBML_DOT__peg_._1986

18. L-Arginine:glycine amidinotransferase (rxn00404_c), EC 2.1.4.1
   Glycine + L-Arginine <=> Ornithine + Glycocyamine  (cytosol)
   Genes: 1624__SBML_DOTUSBML_DOT__peg_._1388 or 1624__SBML_DOTUSBML_DOT__peg_._1389 or 1624__SBML_DOTUSBML_DOT__peg_._1784

Genes: 1624__SBML_DOTUSBML_DOT__peg_._1960, 1624__SBML_DOTUSBML_DOT__peg_._1961, 1624__SBML_DOTUSBML_DOT__peg_._1831, 1624__SBML_DOTUSBML_DOT__peg_._984, 1624__SBML_DOTUSBML_DOT__peg_._955, 1624__SBML_DOTUSBML_DOT__peg_._1634, 1624__SBML_DOTUSBML_DOT__peg_._1047, 1624__SBML_DOTUSBML_DOT__peg_._130, 1624__SBML_DOTUSBML_DOT__peg_._1046, 1624__SBML_DOTUSBML_DOT__peg_._1388, 1624__SBML_DOTUSBML_DOT__peg_._1389, 1624__SBML_DOTUSBML_DOT__peg_._1784, 1624__SBML_DOTUSBML_DOT__peg_._1901, 1624__SBML_DOTUSBML_DOT__peg_._414, 1624__SBML_DOTUSBML_DOT__peg_._995, 1624__SBML_DOTUSBML_DOT__peg_._1049, 1624__SBML_DOTUSBML_DOT__peg_._2315, 1624__SBML_DOTUSBML_DOT__peg_._1870, 1624__SBML_DOTUSBML_DOT__peg_._561, 1624__SBML_DOTUSBML_DOT__peg_._1986, 1624__SBML_DOTUSBML_DOT__peg_._2316, 1624__SBML_DOTUSBML_DOT__peg_._562